A KEGG organism pathway
Organism: Cronobacter sakazakii ATCC 29544 (Prokaryotes > Bacteria > Enterobacteria > Cronobacter)
Derived from the reference map by orthology, which does not show that the pathway is active here.

Reaction sequence 1
Step 1: Sulfate => Adenylyl sulfate. ATP + Sulfate <=> Diphosphate + Adenylyl sulfate (R00529, EC 2.7.7.4). Catalysed by sulfate adenylyltransferase subunit 1: CSK29544_01786; sulfate adenylyltransferase subunit 2: CSK29544_01785.
Step 2: Adenylyl sulfate => 3'-Phosphoadenylyl sulfate. ATP + Adenylyl sulfate <=> ADP + 3'-Phosphoadenylyl sulfate (R00509, EC 2.7.1.25). Catalysed by adenylylsulfate kinase: CSK29544_01787.
Step 3: 3'-Phosphoadenylyl sulfate => Sulfite. Thioredoxin + 3'-Phosphoadenylyl sulfate <=> Thioredoxin disulfide + Sulfite + Adenosine 3',5'-bisphosphate (R02021, EC 1.8.4.8). Catalysed by phosphoadenosine phosphosulfate reductase: CSK29544_01782.
Step 4: Sulfite => Hydrogen sulfide. Hydrogen sulfide + 3 NADP+ + 3 H2O <=> Sulfite + 3 NADPH + 3 H+ (R00858, EC 1.8.1.2). Catalysed by sulfite reductase (NADPH) flavoprotein alpha-component: CSK29544_01780; sulfite reductase (NADPH) hemoprotein beta-component: CSK29544_01781.

Further reactions
  Hydrogen sulfide => L-Cysteine. O-Acetyl-L-serine + Hydrogen sulfide <=> L-Cysteine + Acetate (R00897, EC 2.5.1.47). Catalysed by cysteine synthase: CSK29544_02040, CSK29544_04125.

Name of this pathway: Sulfur cycle - Cronobacter sakazakii ATCC 29544
KEGG pathway csj01320
Class: Pathway map

Modules complete in this genome
  Cysteine biosynthesis, serine => cysteine (M00021)
  Assimilatory sulfate reduction, sulfate => H2S (M00176)
